(5Z)-dodec-5-enoate biosynthesis I in Pseudomonas putida KT2440
Subsystem of RA8 (SystemsBioinformatics/pub-data), a genome-scale metabolic model of Pseudomonas putida KT2440. It holds 5 reactions and 6 genes.

reaction | equation | compartment | EC | gene rule | PMID
(R)-3-hydroxydecanoyl-[acp] dehydratase;(3R)-3-hydroxydecanoyl-[acp] dehydratase;(3R)-3-hydroxydecanoyl-[acyl-carrier protein] dehydratase;3-hydroxydecanoyl-[acyl-carrier-protein] dehydratase;(R)3-hydroxydecenoyl-[acp]-[acyl-carrier protein]hydro-lyase (trans-Delta2-decenoyl-[acyl-carrier-protein]-forming);3-hydroxydecanoyl-[acp] dehydrase | (R)-3-Hydroxydecanoyl-[acyl-carrier protein] => O-(S-2E-decenoylpantetheine-4'-phosphoryl)-L-serine residue + H2O | system | 2.3.1.86, 2.3.1.85, 4.2.1.59 | PP_1602 or PP_4174 | -
trans-2-decenoyl-ACP isomerase;trans-2-decenoyl-[acyl-carrier-protein] isomerase;trans-2-decenoyl-[acyl-carrier protein] isomerase;(2E)-dec-2-enoyl-[acp] isomerase | O-(S-2E-decenoylpantetheine-4'-phosphoryl)-L-serine residue <=> Cis-delta-3-decenoyl-ACPs | system | 5.3.3.14 | PP_4174 | -
beta-keto-cis-Delta5-dodecenoyl-[acp] synthase;(5Z)-3-oxo-dodec-5-enoyl-[acp] synthase | Cis-delta-3-decenoyl-ACPs + Malonyl-acyl-carrierprotein- + H+ => Acyl carrier protein + CO2 + O-[S-3-oxo-(5Z-dodecenoylpantetheine)-4'-phosphoryl]-L-serine residue | system | 2.3.1.179, 2.3.1.41 | PP_4175 | 11566998
3-oxo-cis-Delta5-dodecenoyl-[acp] reductase | NADPH + H+ + O-[S-3-oxo-(5Z-dodecenoylpantetheine)-4'-phosphoryl]-L-serine residue => NADP+ + O-[S-(3R)-hydroxy-(5Z)-dodecenoylpantetheine-4'-phosphoryl]-L-serine residue | system | 1.1.1.100 | PP_0581 or PP_1914 or PP_2711 | -
3-hydroxy cis Delta5-dodecenoyl-[acp] dehydratase | O-[S-(3R)-hydroxy-(5Z)-dodecenoylpantetheine-4'-phosphoryl]-L-serine residue => O-[S-(2E,5Z-dodecadienoylpantetheine)-4'-phosphoryl]-L-serine residue + H2O | system | 4.2.1.59 | PP_1602 | -

Genes: PP_4174, PP_1602, PP_4175, PP_0581, PP_1914, PP_2711